Urea cycle in Acinetobacter baumannii AB 908 13
Subsystem of AGORA2 Acinetobacter baumannii AB 908 13, a genome-scale metabolic model of Acinetobacter baumannii AB 908 13, version 2.01. It holds 7 reactions and 9 genes.

1. N-acetylglutamate synthase, EC 2.3.1.1
   Acetyl-CoA + L-glutamate -> N-acetyl-L-glutamate(2-) + Coenzyme A + proton  (cytosol)
   Genes: 1221267.3.1213_1.peg or 1221267.3.2859_19_1.peg or 1221267.3.2859_19_1.peg or 1221267.3.986_1.peg

2. Acetylornithine deacetylase, reversible, EC 3.5.1.14, 3.5.1.16
   N(2)-acetyl-L-ornithine + Water <-> Acetate + Ornithine  (cytosol)
   Genes: 1221267.3.156_10.peg or 1221267.3.2316_8.peg or 1221267.3.2656_14.peg or 1221267.3.3075_10.peg

3. ornithine carbamoyltransferase, EC 2.1.3.3
   Carbamoyl phosphate + Ornithine <-> L-citrulline + proton + hydrogenphosphate  (cytosol)
   Genes: 1221267.3.445_21.peg

4. Ornithine Decarboxylase, EC 4.1.1.17
   proton + Ornithine -> Carbon dioxide + Putrescine  (cytosol)

5. Spermidine Synthase, EC 2.5.1.16
   S-Adenosylmethioninamine + Putrescine -> 5-Methylthioadenosine + proton + Spermidine  (cytosol)

6. N-acetyl-g-glutamyl-phosphate reductase, EC 1.2.1.38
   2-acetamido-5-oxopentanoate + Nicotinamide adenine dinucleotide phosphate + hydrogenphosphate <-> N-acetyl-L-gamma-glutamyl phosphate(3-) + proton + Nicotinamide adenine dinucleotide phosphate - reduced  (cytosol)
   Genes: 1221267.3.3481.peg

7. L-Glutamate 5-Semialdehyde Dehydratase (Spontaneous)
   L-Glutamate 5-semialdehyde -> 1-Pyrroline-5-carboxylate + Water + proton  (cytosol)